Fatty acid biosynthesis in Providencia alcalifaciens
Subsystem of 126385.6 (emmamglass/ProbioticsAndWomensHealth), a genome-scale metabolic model of Providencia alcalifaciens. It holds 33 reactions and 23 genes.
The model file names no subsystems; reactions are grouped by the subsystem or pathway that their identifiers have in BiGG, VMH, KEGG or MetaCyc, so a group may be only a fragment of its pathway.
Identifiers like pala:CO695_12255 are KEGG genes, often of other species, which seem to stand in for this genome's matching genes.

1. ACCOACr, EC 6.4.1.2
   ATP + Acetyl-CoA + H2CO3 -> Malonyl-CoA + ADP + Phosphate + H+  (cytosol)
   Genes: pala:CO695_12255 or pala:CO695_07450 or pala:CO695_07455 or pala:CO695_14805 or pala:CO695_08775 or pala:CO695_11670

2. FabD, EC 2.3.1.39, 2.3.1.85, 2.3.1.86
   H+ + Malonyl-CoA + ACP <-> CoA + Malonyl-acyl-carrierprotein-  (cytosol)
   Genes: pala:CO695_12595

3. 3-oxo-hexanoyl-[acyl-carrier protein] synthase, EC 2.3.1.179, 2.3.1.180, 2.3.1.41
   Malonyl-acyl-carrierprotein- + Butyryl-ACP <-> CO2 + 3-Oxohexanoyl-[acp] + ACP  (cytosol)
   Genes: pala:CO695_12610 or pala:CO695_11585

4. 3-Hydroxyhexanoyl-[Acyl-Carrier Protein] Reductase, EC 1.1.1.100, 2.3.1.85, 2.3.1.86
   D-3-Hydroxyhexanoyl-[acp] + NADP <-> 3-Oxohexanoyl-[acp] + NADPH  (cytosol)
   Genes: pala:CO695_12600 or sgn:SGRA_2894 or aaqu:D3M96_08280 or rul:UC8_13170 or spmi:K663_20438 or pala:CO695_12740

5. 3-oxoacyl-[acyl-carrier-protein] synthase, EC 2.3.1.179, 2.3.1.180, 2.3.1.41
   Myristoyl-ACP + Malonyl-acyl-carrierprotein- <-> CO2 + 3-oxohexadecanoyl-acp + ACP  (cytosol)
   Genes: pala:CO695_12610 or pala:CO695_11585

6. (3R)-3-Hydroxypalmitoyl-[acyl-carrier-protein]:NADP+ oxidoreductase, EC 1.1.1.100, 2.3.1.85, 2.3.1.86
   R-3-hydroxypalmitoyl-acyl-carrierprotein- + NADP + 2 H+ <-> 3-oxohexadecanoyl-acp + NADPH  (cytosol)
   Genes: pala:CO695_12600 or sgn:SGRA_2894 or aaqu:D3M96_08280 or rul:UC8_13170 or spmi:K663_20438 or pala:CO695_12740

7. 3-oxo-decanoyl-[acyl-carrier protein] synthase, EC 2.3.1.179, 2.3.1.180, 2.3.1.41
   Octanoyl-ACP + Malonyl-acyl-carrierprotein- <-> CO2 + 3-oxodecanoyl-acp + ACP  (cytosol)
   Genes: pala:CO695_12610 or pala:CO695_11585

8. (3R)-3-Hydroxydecanoyl-[acyl-carrier-protein]:NADP+ oxidoreductase, EC 1.1.1.100, 2.3.1.85, 2.3.1.86
   (R)-3-Hydroxydecanoyl-[acyl-carrier protein] + NADP <-> 3-oxodecanoyl-acp + NADPH + H+  (cytosol)
   Genes: pala:CO695_12600 or sgn:SGRA_2894 or aaqu:D3M96_08280 or rul:UC8_13170 or spmi:K663_20438 or pala:CO695_12740

9. Beta-Ketoacyl-Acp Synthetase, EC 2.3.1.179, 2.3.1.180, 2.3.1.41
   Dodecanoyl-ACP + Malonyl-acyl-carrierprotein- <-> CO2 + 3-oxotetradecanoyl-acp + ACP  (cytosol)
   Genes: pala:CO695_12610 or pala:CO695_11585

10. 3-Oxo-Meristoyl-[Acyl-Carrier Protein] Reductase, EC 1.1.1.100, 2.3.1.85, 2.3.1.86
   HMA + NADP <-> 3-oxotetradecanoyl-acp + NADPH  (cytosol)
   Genes: pala:CO695_12600 or sgn:SGRA_2894 or aaqu:D3M96_08280 or rul:UC8_13170 or spmi:K663_20438 or pala:CO695_12740

11. 3-oxo-octanoyl-[acyl-carrier protein] synthase, EC 2.3.1.179, 2.3.1.180, 2.3.1.41
   H+ + Hexanoyl-ACP + Malonyl-acyl-carrierprotein- <-> CO2 + 3-oxooctanoyl-acp + ACP  (cytosol)
   Genes: pala:CO695_12610 or pala:CO695_11585

12. (3R)-3-Hydroxyoctanoyl-[acyl-carrier-protein]:NADP+ oxidoreductase, EC 1.1.1.100, 2.3.1.85, 2.3.1.86
   (R)-3-Hydroxyoctanoyl-[acyl-carrier protein] + NADP <-> 3-oxooctanoyl-acp + NADPH + H+  (cytosol)
   Genes: pala:CO695_12600 or sgn:SGRA_2894 or aaqu:D3M96_08280 or rul:UC8_13170 or spmi:K663_20438 or pala:CO695_12740

13. Acetoacetyl-[Acyl-Carrier Protein] Synthase, EC 2.3.1.179, 2.3.1.180, 2.3.1.41
   Acetyl-ACP + Malonyl-acyl-carrierprotein- <-> CO2 + Acetoacetyl-ACP + ACP  (cytosol)
   Genes: pala:CO695_12610 or pala:CO695_11585

14. (3R)-3-Hydroxybutanoyl-[acyl-carrier protein]:NADP+ oxidoreductase, EC 1.1.1.100, 2.3.1.85, 2.3.1.86
   (R)-3-Hydroxybutanoyl-[acyl-carrier protein] + NADP <-> Acetoacetyl-ACP + NADPH  (cytosol)
   Genes: pala:CO695_12600 or sgn:SGRA_2894 or aaqu:D3M96_08280 or rul:UC8_13170 or spmi:K663_20438 or pala:CO695_12740

15. 3-oxo-dodecanoyl-[acyl-carrier protein] synthase, EC 2.3.1.179, 2.3.1.180, 2.3.1.41
   Decanoyl-ACP + Malonyl-acyl-carrierprotein- <-> CO2 + 3-oxododecanoyl-acp + ACP  (cytosol)
   Genes: pala:CO695_12610 or pala:CO695_11585

16. 3-Oxo-Dodecanoyl-[Acyl-Carrier Protein] Reductase, EC 1.1.1.100, 2.3.1.85, 2.3.1.86
   D-3-Hydroxydodecanoyl-[acp] + NADP <-> 3-oxododecanoyl-acp + NADPH  (cytosol)
   Genes: pala:CO695_12600 or sgn:SGRA_2894 or aaqu:D3M96_08280 or rul:UC8_13170 or spmi:K663_20438 or pala:CO695_12740

17. 3-Oxoacyl-[Acyl-Carrier-Protein] Synthase Homolog, EC 2.3.1.-, 2.3.1.179, 2.3.1.41
   H+ + hexadecanoyl-acp + Malonyl-acyl-carrierprotein- <-> 3-Oxostearoyl-[acp] + CO2 + ACP  (cytosol)
   Genes: pala:CO695_12610 or pala:CO695_11585

18. 2enoyl-acp reductase (c4:0), EC 1.3.1.9, 2.3.1.86
   Butyryl-ACP + NAD <-> But-2-enoyl-[acyl-carrier protein] + NADH + 2 H+  (cytosol)
   Genes: pala:CO695_16265 or spyo:STAB901_07235

19. Crotonoyl-[Acyl-Carrier-Protein] Hydratase, EC 4.2.1.58
   (R)-3-Hydroxybutanoyl-[acyl-carrier protein] <-> H2O + But-2-enoyl-[acyl-carrier protein]  (cytosol)
   Genes: pala:CO695_08750 or pala:CO695_17230

20. C-acyltransferase(decarboxylating, oxoacyl- and enoyl-reducing), EC 1.3.1.9, 2.3.1.86
   Myristoyl-ACP + NAD <-> (2E)-Tetradecenoyl-[acp] + NADH + 2 H+  (cytosol)
   Genes: pala:CO695_16265 or spyo:STAB901_07235

21. Fatty-Acid Synthase, EC 2.3.1.85, 2.3.1.86, 4.2.1.59
   HMA <-> H2O + (2E)-Tetradecenoyl-[acp]  (cytosol)
   Genes: pala:CO695_08750 or pala:CO695_17230

22. Trans Dodec-2-Enoyl-[Acp] Reductase, EC 1.3.1.9, 2.3.1.86
   NAD + Dodecanoyl-ACP <-> (2E)-Dodecenoyl-[acp] + NADH + 2 H+  (cytosol)
   Genes: pala:CO695_16265 or spyo:STAB901_07235

23. Fatty-Acid Synthase, EC 2.3.1.85, 2.3.1.86, 4.2.1.58
   D-3-Hydroxydodecanoyl-[acp] <-> H2O + (2E)-Dodecenoyl-[acp]  (cytosol)
   Genes: pala:CO695_08750 or pala:CO695_17230

24. 2enoyl-acp reductase (c16:0), EC 1.3.1.9, 2.3.1.86
   hexadecanoyl-acp + NAD <-> (2E)-Hexadecenoyl-[acp] + NADH + H+  (cytosol)
   Genes: pala:CO695_16265 or spyo:STAB901_07235

25. Fatty-Acid Synthase, EC 2.3.1.85, 2.3.1.86, 4.2.1.61
   2 H+ + R-3-hydroxypalmitoyl-acyl-carrierprotein- <-> H2O + (2E)-Hexadecenoyl-[acp]  (cytosol)
   Genes: pala:CO695_08750 or pala:CO695_17230

26. Trans Oct-2-Enoyl-[Acp] Reductase, EC 1.3.1.9, 2.3.1.86
   Octanoyl-ACP + NAD <-> (2E)-Octenoyl-[acp] + NADH + H+  (cytosol)
   Genes: pala:CO695_16265 or spyo:STAB901_07235

27. Fatty-Acid Synthase, EC 2.3.1.85, 2.3.1.86, 4.2.1.58
   (R)-3-Hydroxyoctanoyl-[acyl-carrier protein] <-> H2O + (2E)-Octenoyl-[acp]  (cytosol)
   Genes: pala:CO695_08750 or pala:CO695_17230

28. 2enoyl-acp reductase (c10:0), EC 1.3.1.9, 2.3.1.86
   Decanoyl-ACP + NAD <-> (2E)-Decenoyl-[acp] + NADH + 2 H+  (cytosol)
   Genes: pala:CO695_16265 or spyo:STAB901_07235

29. Fatty-Acid Synthase, EC 2.3.1.85, 2.3.1.86, 4.2.1.58
   (R)-3-Hydroxydecanoyl-[acyl-carrier protein] <-> H2O + H+ + (2E)-Decenoyl-[acp]  (cytosol)
   Genes: pala:CO695_08750 or pala:CO695_17230

30. decenoyl-[acyl-carrier-protein] delta2-trans-delta3-cis-isomerase, EC 5.3.3.14
   (2E)-Decenoyl-[acp] <-> cis-3-Decenoyl-[acyl-carrier protein]  (cytosol)
   Genes: pala:CO695_17230

31. Trans Hex-2-Enoyl-[Acp]-Reductase, EC 1.3.1.9, 2.3.1.86
   Hexanoyl-ACP + NAD <-> (2E)-Hexenoyl-[acp] + NADH + H+  (cytosol)
   Genes: pala:CO695_16265 or spyo:STAB901_07235

32. Fatty-Acid Synthase, EC 2.3.1.85, 2.3.1.86, 4.2.1.58
   D-3-Hydroxyhexanoyl-[acp] <-> H2O + (2E)-Hexenoyl-[acp]  (cytosol)
   Genes: pala:CO695_08750 or pala:CO695_17230

33. Acyl-Coenzyme A Ligase, EC 6.2.1.3
   Palmitate + ATP + CoA -> Palmitoyl-CoA + PPi + AMP + H+  (cytosol)
   Genes: bgm:CAL15_20670 or pala:CO695_09915 or lfi:LFML04_1011 or pala:CO695_15075

Genes: pala:CO695_12255, pala:CO695_07450, pala:CO695_07455, pala:CO695_14805, pala:CO695_08775, pala:CO695_11670, pala:CO695_12600, sgn:SGRA_2894, aaqu:D3M96_08280, rul:UC8_13170, spmi:K663_20438, pala:CO695_12740, pala:CO695_16265, spyo:STAB901_07235, bgm:CAL15_20670, pala:CO695_09915, lfi:LFML04_1011, pala:CO695_15075, pala:CO695_08750, pala:CO695_17230, pala:CO695_12610, pala:CO695_11585, pala:CO695_12595